AGORA2 Escherichia coli KTE29: Geraniol degradation
Organism: Escherichia coli KTE29
4 reactions and 9 genes.

- Geranyl diphosphate + H2O <=> (3R)-Linalool + Diphosphate in the cytosol. geranyl-diphosphate diphosphate-lyase [(3R)-linalool-forming], encoded by WEQ_RS17720 or WP_000424181.1.
- H2O + NAD+ + trans-Citral <=> Geranic acid + 2 H+ + NADH in the cytosol. geranial:NAD+ oxidoreductase, encoded by WEQ_RS05740 or WP_000799956.1 or WP_001289162.1.
- 3-Hydroxy-5-methylhex-4-enoyl-CoA + NAD+ <=> 5-Methyl-3-oxo-4-hexenoyl-CoA + H+ + NADH in the cytosol. 3-hydroxy-5-methylhex-4-enoyl-CoA:NAD+ oxidoreductase, encoded by WEQ_RS11005 or WEQ_RS03640.
- 3-Hydroxy-3-(4-methylpent-3-en-1-yl)glutaryl-CoA <=> 7-Methyl-3-oxo-6-octenoyl-CoA + Acetate in the cytosol. 3-hydroxy-3-(4-methylpent-3-en-1-yl)glutaryl-CoA acetate-lyase, encoded by WEQ_RS06670 or WP_000224714.1.